TAURINE AND HYPOTAURINE METABOLISM in an organism or community that the file does not name
Subsystem of AUG15_reduced_model_CF_ZeLa_P2_Bio146 (LewisLabUCSD/iCHO3K), a genome-scale metabolic model of an organism or community that the file does not name. It holds 4 reactions and 5 genes.

- o2 + 2 3-sulfino-l-alanine -> 2 l-cysteate in the cytosol. cysteinesulfinic acid oxidase, no gene assigned.
- H+ + 3-sulfino-l-alanine <-> co2 + hypotaurine; 2-aminoethanesulfinic acid in the cytosol. 3-Sulfino-L-alanine carboxy-lyase, reversible, encoded by Gadl1 or Gad1 or Gad2.
- o2 + cysteamine -> H+ + hypotaurine; 2-aminoethanesulfinic acid in the cytosol. Cysteamine dioxygenase (EC 1.13.11.19), encoded by LOC113833430.
- 2 sodium [cytosol] + chloride [cytosol] + taurine c2h7no3s [cytosol] <-> 2 sodium [peroxisome] + chloride [peroxisome] + taurine c2h7no3s [peroxisome]. taurine transport (sodium symport) (cytosol to peroxisome), encoded by Slc6a6.